AGORA2 Sarcina nov ERR2221381: Galactose metabolism
Organism: Sarcina nov ERR2221381
6 reactions and 13 genes.

- D-Glucose 1-phosphate + proton + UTP <-> Diphosphate + UDPglucose in the cytosol. UTP-Glucose-1-Phosphate Uridylyltransferase (EC 2.7.7.9), encoded by ERR2221381.contigs.RAST.CDS.684 or ERR2221381.contigs.RAST.CDS.2894.
- UDPglucose <-> UDP-D-galactose(2-) in the cytosol. UDPglucose 4-Epimerase (EC 5.1.3.2), encoded by ERR2221381.contigs.RAST.CDS.1954 or ERR2221381.contigs.RAST.CDS.1877.
- D-galactopyranose 1-phosphate + proton + UTP <-> Diphosphate + UDP-D-galactose(2-) in the cytosol. Galactose-1-Phosphate Uridylyltransferase (EC 2.7.7.10, 2.7.7.64), encoded by ERR2221381.contigs.RAST.CDS.1876.
- Water + Lactose -> D-Galactose + D-glucose in the cytosol. b-galactosidase (EC 3.2.1.23), encoded by ERR2221381.contigs.RAST.CDS.2485 or ERR2221381.contigs.RAST.CDS.1994 or ERR2221381.contigs.RAST.CDS.2033 or ERR2221381.contigs.RAST.CDS.2194 or ERR2221381.contigs.RAST.CDS.1979.
- ATP + D-Galactose -> ADP + D-galactopyranose 1-phosphate + proton in the cytosol. Galactokinase (EC 2.7.1.6), encoded by ERR2221381.contigs.RAST.CDS.1878.
- D-Tagatose 1,6-biphosphate <-> Dihydroxyacetone phosphate + Glyceraldehyde 3-phosphate in the cytosol. Tagatose-bisphosphate aldolase (EC 4.1.2.40), encoded by ERR2221381.contigs.RAST.CDS.3178 or ERR2221381.contigs.RAST.CDS.2542.

Genes: ERR2221381.contigs.RAST.CDS.1878, ERR2221381.contigs.RAST.CDS.1876, ERR2221381.contigs.RAST.CDS.684, ERR2221381.contigs.RAST.CDS.2894, ERR2221381.contigs.RAST.CDS.2485, ERR2221381.contigs.RAST.CDS.1994, ERR2221381.contigs.RAST.CDS.2033, ERR2221381.contigs.RAST.CDS.2194, ERR2221381.contigs.RAST.CDS.1979, ERR2221381.contigs.RAST.CDS.3178, ERR2221381.contigs.RAST.CDS.2542, ERR2221381.contigs.RAST.CDS.1954, ERR2221381.contigs.RAST.CDS.1877